One subsystem of AGORA 1.03 Fusobacterium russii ATCC 25533, a genome-scale metabolic model of Fusobacterium russii ATCC 25533: 9 reactions and 5 genes.

- dCMP + H2O + H+ <-> dUMP + Ammonium in the cytosol. DCMP Deaminase (EC 3.5.4.12), encoded by g.31680.CDS.861.
- dUMP + H2O -> Deoxyuridine + phosphate in the cytosol. 5-Nucleotidase (dUMP) (EC 3.1.3.5, 3.1.3.89), no gene assigned.
- Deoxycytidine + H2O + H+ -> Deoxyuridine + Ammonium in the cytosol. Deoxycytidine Deaminase (EC 3.5.4.5), encoded by g.31680.CDS.4.
- dUTP + H2O -> dUMP + H+ + Diphosphate in the cytosol. DUTP Diphosphatase (EC 3.6.1.-, 3.6.1.23, 3.6.1.9), encoded by g.31680.CDS.1330 or g.31680.CDS.771.
- CMP + H2O -> Cytidine + phosphate in the cytosol. 5-Nucleotidase (CMP) (EC 3.1.3.5, 3.1.3.91), no gene assigned.
- Cytidine + H2O + H+ -> Ammonium + Uridine in the cytosol. Cytidine Deaminase (EC 3.5.4.5), encoded by g.31680.CDS.4.
- dTMP + H2O -> phosphate + Thymidine in the cytosol. 5-Nucleotidase (dTMP) (EC 3.1.3.35, 3.1.3.5, 3.1.3.89), no gene assigned.
- H2O + P1,P4-Bis(5-uridyl) tetraphosphate; UppppU <-> 2 H+ + UMP + UTP in the cytosol. P1,P4-Bis(5-nucleosyl)-tetraphosphate nucleotidohydrolase, encoded by g.31680.CDS.489.
- H2O + UMP -> phosphate + Uridine in the cytosol. 5-Nucleotidase (UMP) (EC 3.1.3.5), no gene assigned.

Subsystem: Pyrimidine catabolism